One subsystem of AGORA2 Staphylococcus aureus subsp aureus 21272, a genome-scale metabolic model of Staphylococcus aureus subsp aureus 21272, version 2.01: 13 reactions and 16 genes.

1. N-Acetylneuraminate lyase, EC 4.1.3.3
   N-acetylneuraminate → N-acetyl-D-mannosamine + Pyruvate  (cytosol)
   Genes: SA21272_RS08825

2. N-Acetyl-D-Mannosamine Kinase, EC 2.7.1.60
   N-acetyl-D-mannosamine + ATP → N-acetyl-D-mannosamine 6-phosphate(2-) + ADP + H+  (cytosol)
   Genes: SA21272_RS08830

3. N-acetylmannosamine 6-phosphate epimerase, EC 5.1.3.9
   N-acetyl-D-mannosamine 6-phosphate(2-) ⇌ N-acetyl-D-glucosamine 6-phosphate(2-)  (cytosol)
   Genes: SA21272_RS08840

4. N-Acetylglucosamine-6-Phosphate Deacetylase, EC 3.5.1.25
   N-acetyl-D-glucosamine 6-phosphate(2-) + H2O → Acetate + D-Glucosamine 6-phosphate  (cytosol)
   Genes: SA21272_RS13855

5. Glucosamine-6-Phosphate Deaminase, EC 3.5.99.6
   D-Glucosamine 6-phosphate + H2O → D-Fructose 6-phosphate + Ammonium  (cytosol)
   Genes: SA21272_RS04535

6. Glutamine-Fructose-6-Phosphate Transaminase, EC 2.6.1.16
   D-Fructose 6-phosphate + L-glutamine → D-Glucosamine 6-phosphate + L-glutamate  (cytosol)
   Genes: 904750.3.1401.peg

7. UDP-N-acetyl-D-glucosamine 2-epimerase (Hydrolysis), EC 3.2.1.183, 5.1.3.14, 5.1.3.7
   H2O + UDP-N-acetyl-alpha-D-glucosamine(2-) ⇌ N-acetyl-D-mannosamine + H+ + UDP  (cytosol)
   Genes: SA21272_RS08110 or SA21272_RS08065 or SA21272_RS11305

8. UDP-N-Acetylglucosamine Diphosphorylase, EC 2.7.7.23
   N-Acetyl-D-glucosamine 1-phosphate + H+ + UTP → Diphosphate + UDP-N-acetyl-alpha-D-glucosamine(2-)  (cytosol)
   Genes: 904750.3.1123_5_4.peg

9. UDP-N-acetylglucosamine 2-epimerase, EC 5.1.3.14
   UDP-N-acetyl-alpha-D-glucosamine(2-) ⇌ UDP-N-acetyl-D-mannosamine  (cytosol)
   Genes: SA21272_RS08110 or SA21272_RS08065 or SA21272_RS11305

10. beta-1,4-N-acetylmannosaminyltransferase, EC 2.4.1.187
   UDP-N-acetyl-D-mannosamine + Undecaprenyl diphospho N-acetyl-glucosamine ⇌ N-Acetyl-beta-D-mannosaminyl-1,4-N-acetyl-D- glucosaminyldiphosphoundecaprenol + H+ + UDP  (cytosol)
   Genes: SA21272_RS13540

11. UDP-N-acetyl-D-mannosamine oxidoreductase, EC 1.1.1.336
   H2O + 2 NAD+ + UDP-N-acetyl-D-mannosamine → 3 H+ + 2 NADH + UDP-N-acetyl-D-mannosaminouronate  (cytosol)
   Genes: SA21272_RS08105

12. UDP-N-Acetylglucosamine 4-Epimerase, EC 5.1.3.7
   UDP-N-acetyl-alpha-D-glucosamine(2-) ⇌ UDP-N-acetyl-D-galactosamine(2-)  (cytosol)
   Genes: SA21272_RS07930 or SA21272_RS08100

13. UDP-N-acetylglucosamine 1-carboxyvinyltransferase (EC 2.5.1.7)
   Phosphoenolpyruvate + UDP-N-acetyl-alpha-D-glucosamine(2-) ⇌ phosphate + UDP-N-acetyl-3-O-(1-carboxyvinyl)-D-glucosamine  (cytosol)
   Genes: SA21272_RS11360 or SA21272_RS11240

Genes: SA21272_RS08825, SA21272_RS13855, SA21272_RS08840, SA21272_RS08830, SA21272_RS04535, 904750.3.1401.peg, SA21272_RS13540, SA21272_RS08105, SA21272_RS08110, SA21272_RS08065, SA21272_RS11305, SA21272_RS07930, SA21272_RS08100, SA21272_RS11360, SA21272_RS11240, 904750.3.1123_5_4.peg

Subsystem: Aminosugar metabolism